seleno-amino acid detoxification and volatilization III in an organism or community that the file does not name
Subsystem of miBC2022_Adlercreutzia_agrestimuris_DSM109821-draft (thh32/MiMiC2), a genome-scale metabolic model of an organism or community that the file does not name. It holds 4 reactions and 2 genes.

1. L-methionine methanethiol-lyase (deaminating;2-oxobutanoate-forming), EC 4.4.1.11
   H2O + L-Methionine -> NH3 + MTTL + 2-Oxobutyrate  (cytosol)
   Genes: NODE_1_length_816679_cov_539.332728_178273_177017

2. Selenomethionine methanethiol-lyase (deaminating), EC 4.4.1.1, 4.2.1.15
   H2O + Selenomethionine <-> NH3 + 2-Oxobutyrate + Methaneselenol  (cytosol)
   Genes: NODE_1_length_816679_cov_539.332728_178222_177020

3. L-methionine methanethiol-lyase, EC 4.4.1.11
   L-Methionine <-> MTTL + 2-Aminobut-2-enoate  (cytosol)
   Genes: NODE_1_length_816679_cov_539.332728_178273_177017

4. 2-Aminobut-2-enoate aminohydrolase (spontaneous), EC 4.4.1.1, 4.2.1.15
   H2O + 2-Aminobut-2-enoate -> NH3 + 2-Oxobutyrate  (cytosol)
   Genes: NODE_1_length_816679_cov_539.332728_178222_177020